525284.18 (emmamglass/bacterialvaginosis_interactions): Transport
Organism: Gardnerella vaginalis ATCC 14019
65 reactions.
The model file names no subsystems; reactions are grouped by the subsystem or pathway that their identifiers have in BiGG, VMH, KEGG or MetaCyc, so a group may be only a fragment of its pathway.

reaction | equation | compartment | EC | gene rule | PMID
rxn12789_c: catechol transport via diffusion (extracellular to periplasm) | Catechol [extracellular] ⇌ Catechol [cytosol] | several | - | - | -
rxn08099_c: D-alanyl-D-alanine (DalaDala) transport via diffusion (extracellular to periplasm) | Ala-Ala [extracellular] ⇌ Ala-Ala [cytosol] | several | - | - | -
rxn13752_c: Tetrathionate Reductase | Tetrathionate [extracellular] + methymenaquinol 7 [extracellular] ⇌ methylmenaquinone 7 [cytosol] + 2 H2S2O3 [cytosol] | several | - | - | -
rxn13746_c: Sulfite Reductase (methylmenaquinone) | Sulfite [extracellular] + 3 methymenaquinol 7 [extracellular] ⇌ 3 H2O [cytosol] + H2S [cytosol] + 3 methylmenaquinone 7 [cytosol] | several | - | - | -
rxn13703_c: Fe (III) Reductase (methylmenaquinone 7: 2H per 2 e-) | 2 fe3 [extracellular] + methymenaquinol 7 [extracellular] ⇌ 2 Fe2+ [cytosol] + 2 H+ [cytosol] + methylmenaquinone 7 [cytosol] | several | - | - | -
rxn13679_c: Co(III) Reductase: S. oneidensis | 2 Co3+ [extracellular] + methymenaquinol 7 [extracellular] ⇌ 2 H+ [cytosol] + 2 Co2+ [cytosol] + methylmenaquinone 7 [cytosol] | several | - | - | -
rxn05522_c: citrate transport in via Co complex | H+ [extracellular] + Citrate [extracellular] + Co2+ [extracellular] ⇌ H+ [cytosol] + Citrate [cytosol] + Co2+ [cytosol] | several | - | - | -
rxn34518_c: Dicarboxylate/tricarboxylate carrier (oaa:cit) | Citrate [extracellular] + Oxaloacetate [extracellular] ⇌ Citrate [cytosol] + Oxaloacetate [cytosol] | several | - | - | -
rxn09836_c: malate/oxaloacetate shuttle | Oxaloacetate [extracellular] + L-Malate [extracellular] ⇌ Oxaloacetate [cytosol] + L-Malate [cytosol] | several | - | - | -
rxn09342_c: UDP-N-acetyl-D-glucosamine transport via diffusion (extracellular to periplasm) | UDP-N-acetylglucosamine [extracellular] ⇌ UDP-N-acetylglucosamine [cytosol] | several | - | - | -
rxn29220_c: TRANS-RXN0-480.cp | Selenocysteine [extracellular] ⇌ Selenocysteine [cytosol] | several | - | - | -
rxn09842_c: fatty acid peroxisomal transport | tetracosanoate [extracellular] ⇌ tetracosanoate [cytosol] | several | - | - | -
rxn09716_c: Quinolinate reversible mitochondrial transport | Quinolinate [extracellular] ⇌ Quinolinate [cytosol] | several | - | - | -
rxn13121_c: Transport of dethiobiotin, mitochondrial | Dethiobiotin [extracellular] ⇌ Dethiobiotin [cytosol] | several | - | - | -
rxn32282_c: - | Malonyl-CoA [extracellular] ⇌ Malonyl-CoA [cytosol] | several | - | - | -
rxn31584_c: Light_rxn_1 | 2 NADPH [cytosol] + O2 [cytosol] + 14 H+ [cytosol] → 2 H2O [extracellular] + 12 H+ [extracellular] + 2 NADP [cytosol] | several | - | - | -
rxn11316_c: rxn11316 | 3-Methyl-2-oxobutanoate [extracellular] ⇌ 3-Methyl-2-oxobutanoate [cytosol] | several | - | - | -
rxn09732_c: all-trans-Octaprenyl diphosphate | Farnesylfarnesylgeraniol [extracellular] ⇌ Farnesylfarnesylgeraniol [cytosol] | several | - | - | -
rxn13152_c: Acyl-[acyl-carrier-protein] transporter, mitochondrial | Acetyl-ACP [extracellular] ⇌ Acetyl-ACP [cytosol] | several | - | - | -
rxn30265_c: Dipeptide transport (ala-his) | L-ala-L-his [extracellular] ⇌ L-ala-L-his [cytosol] | several | - | - | -
rxn09851_c: fatty acid peroxisomal transport via ABC system | Tetradecenoyl-CoA [extracellular] + H2O [extracellular] + ATP [cytosol] ⇌ Tetradecenoyl-CoA [cytosol] + ADP [cytosol] + Phosphate [cytosol] + H+ [cytosol] | several | - | - | -
rxn13157_c: Acyl-[acyl-carrier-protein] transporter, mitochondrial | hexadecanoyl-acp [extracellular] ⇌ hexadecanoyl-acp [cytosol] | several | - | - | -
rxn08009_c: LalaDgluMdapDala (pentapeptide) transport via diffusion (extracellular to periplasm) | L-alanine-D-glutamate-meso-2,6-diaminoheptanedioate-D-alanine [extracellular] ⇌ L-alanine-D-glutamate-meso-2,6-diaminoheptanedioate-D-alanine [cytosol] | several | - | - | -
rxn08921_c: magnesium (Mg+2) transport in/out via proton antiport (periplasm) | Mg [extracellular] + 2 H+ [extracellular] ⇌ 2 H+ [cytosol] + Mg [cytosol] | several | - | - | -
rxn09190_c: L-Prolinylglycine transport via diffusion (extracellular to periplasm) | L-Prolinylglycine [extracellular] ⇌ L-Prolinylglycine [cytosol] | several | - | - | -
rxn09260_c: sulfite transport via diffusion (extracellular to periplasm) | Sulfite [extracellular] ⇌ Sulfite [cytosol] | several | - | - | -
rxn29218_c: TRANS-RXN0-478.cp | Selenate [extracellular] + H2O [extracellular] + ATP [cytosol] ⇌ ADP [cytosol] + Phosphate [cytosol] + H+ [cytosol] + Selenate [cytosol] | several | - | - | -
rxn08303_c: dAMP transport via diffusion (extracellular to periplasm) | dAMP [extracellular] ⇌ dAMP [cytosol] | several | - | - | -
rxn09798_c: 3-Methyl-2-oxopentanoate transport, diffusion, mitochondrial | 3MOP [extracellular] ⇌ 3MOP [cytosol] | several | - | - | -
rxn08233_c: Chloride/Proton Antiport | 2 Cl- [extracellular] + H+ [extracellular] ⇌ H+ [cytosol] + 2 Cl- [cytosol] | several | - | - | -
rxn30267_c: Dipeptide transport (ala-leu) | L-ala-L-leu [extracellular] ⇌ L-ala-L-leu [cytosol] | several | - | - | -
rxn05618_c: manganese transport in via proton symport | Mn2+ [extracellular] + H+ [extracellular] ⇌ Mn2+ [cytosol] + H+ [cytosol] | several | 2.A.55.-.- | - | -
rxn08186_c: calcium (Ca+2) transport via diffusion (extracellular to periplasm) | Ca2+ [extracellular] ⇌ Ca2+ [cytosol] | several | - | - | -
rxn29628_c: Trans-Rxnavi-26524.Ce.Brachyexp.Cpd0-1133_Cpd0-1133 | Celloheptaose [extracellular] + H+ [extracellular] ⇌ H+ [cytosol] + Celloheptaose [cytosol] | several | - | - | -
rxn09789_c: 5-Methyltetrahydrofolate mitochondrial transport via diffusion | 5-Methyltetrahydrofolate [extracellular] ⇌ 5-Methyltetrahydrofolate [cytosol] | several | - | - | -
rxn09639_c: squalene endoplamic reticular transport | Supraene [extracellular] ⇌ Supraene [cytosol] | several | - | - | -
rxn34371_c: Farnesyl Pyrophosphate Transport | Farnesyldiphosphate [extracellular] ⇌ Farnesyldiphosphate [cytosol] | several | - | - | -
rxn31570_c: Intracellular_FADH2_transport | FADH2 [extracellular] ⇌ FADH2 [cytosol] | several | - | - | -
rxn30281_c: Dipeptide transport (met-ala) | L-met-L-ala [extracellular] ⇌ L-met-L-ala [cytosol] | several | - | - | -
rxn13396_c: sphinganine 1-phosphate endoplasmic reticular transport | Sphinganine 1-phosphate [extracellular] ⇌ Sphinganine 1-phosphate [cytosol] | several | - | - | -
rxn08533_c: Fructoselysine transport via proton symport (periplasm) | fructoselysine [extracellular] + H+ [extracellular] ⇌ H+ [cytosol] + fructoselysine [cytosol] | several | - | - | -
rxn41398_c: electrogenic potassium:proton antiport | 2 H+ [extracellular] + K+ [extracellular] ⇌ 2 H+ [cytosol] + K+ [cytosol] | several | - | - | -
rxn29219_c: TRANS-RXN0-479.cp | Selenite [extracellular] + H2O [extracellular] + ATP [cytosol] ⇌ ADP [cytosol] + Phosphate [cytosol] + H+ [cytosol] + Selenite [cytosol] | several | - | - | -
rxn30269_c: Dipeptide transport (ala-gln) | L-ala-L-gln [extracellular] ⇌ L-ala-L-gln [cytosol] | several | - | - | -
rxn13096_c: Mitochondrial thiamine pyrophosphate carrier 1 | TPP [extracellular] ⇌ TPP [cytosol] | several | - | - | -
rxn42988_c: Cotransport of L-serine and H+ | 2 L-Serine [extracellular] + 2 H+ [extracellular] ⇌ 2 L-Serine [cytosol] + 2 H+ [cytosol] | several | - | - | -
rxn27379_c: sodium independent glutamine/arginine exchange | L-Arginine [extracellular] + L-Glutamine [extracellular] ⇌ L-Arginine [cytosol] + L-Glutamine [cytosol] | several | - | - | -
rxn40745_c: Cotransport of L-phenylalanine and H+ | 2 L-Phenylalanine [extracellular] + 2 H+ [extracellular] ⇌ 2 L-Phenylalanine [cytosol] + 2 H+ [cytosol] | several | - | - | -
rxn44825_c: Cotransport of L-histidine and H+ | 2 H+ [extracellular] + 2 L-Histidine [extracellular] ⇌ 2 H+ [cytosol] + 2 L-Histidine [cytosol] | several | - | - | -
rxn42058_c: Cotransport of L-glycine and H+ | 2 Glycine [extracellular] + 2 H+ [extracellular] ⇌ 2 Glycine [cytosol] + 2 H+ [cytosol] | several | - | - | -
rxn05226_c: D-Glucose Transport Via Pep:Pyr Pts | D-Glucose [extracellular] + Phosphoenolpyruvate [cytosol] → Pyruvate [cytosol] + D-glucose-6-phosphate [cytosol] | several | - | - | -
rxn47074_c: Cotransport of L-cysteine and H+ | 2 H+ [extracellular] + 2 L-Cysteine [extracellular] ⇌ 2 H+ [cytosol] + 2 L-Cysteine [cytosol] | several | - | - | -
rxn09339_c: L-tyrosine transport via diffusion (extracellular to periplasm) | L-Tyrosine [extracellular] ⇌ L-Tyrosine [cytosol] | several | - | - | -
rxn47471_c: Cotransport of L-methionine and H+ | 2 L-Methionine [extracellular] + 2 H+ [extracellular] ⇌ 2 L-Methionine [cytosol] + 2 H+ [cytosol] | several | - | - | -
rxn47859_c: Cotransport of L-alanine and H+ | 2 L-Alanine [extracellular] + 2 H+ [extracellular] ⇌ 2 L-Alanine [cytosol] + 2 H+ [cytosol] | several | - | - | -
rxn05508_c: Trans-Rxnbwi-115637.Ce.Maizeexp.Asn_Asn | H+ [extracellular] + L-Asparagine [extracellular] ⇌ H+ [cytosol] + L-Asparagine [cytosol] | several | - | - | -
rxn05242_c: L-Valine Transport In Via Sodium Symport | L-Valine [extracellular] + Na+ [extracellular] ⇌ L-Valine [cytosol] + Na+ [cytosol] | several | - | - | -
rxn09865_c: aspartate-glutamate peroxisomal shuttle | L-Glutamate [extracellular] + L-Aspartate [extracellular] ⇌ L-Glutamate [cytosol] + L-Aspartate [cytosol] | several | - | - | -
rxn32502_c: - | L-Glutamate [extracellular] + L-Proline [extracellular] ⇌ L-Glutamate [cytosol] + L-Proline [cytosol] | several | - | - | -
rxn05305_c: L-Lysine Transport Out Via Proton Antiport Reversible | L-Lysine [extracellular] + H+ [extracellular] ⇌ L-Lysine [cytosol] + H+ [cytosol] | several | - | - | -
rxn10577_c: Nitrogen exchange, diffusion | N2 [extracellular] ⇌ N2 [cytosol] | several | - | - | -
rxn05300_c: Trans-Rxnbwi-115637.Ce.Maizeexp.Thr_Thr | H+ [extracellular] + L-Threonine [extracellular] ⇌ H+ [cytosol] + L-Threonine [cytosol] | several | - | - | -
rxn46214_c: Cotransport of L-leucine and H+ | 2 H+ [extracellular] + 2 L-Leucine [extracellular] ⇌ 2 H+ [cytosol] + 2 L-Leucine [cytosol] | several | - | - | -
rxn05222_c: tryptophan uptake | L-Tryptophan [extracellular] ⇌ L-Tryptophan [cytosol] | several | - | - | -
rxn05244_c: Trans-Rxnbwi-115637.Ce.Maizeexp.Ile_Ile | H+ [extracellular] + L-Isoleucine [extracellular] ⇌ H+ [cytosol] + L-Isoleucine [cytosol] | several | - | - | -